SRR9220222.asm1 (Gibbons-Lab/2021_microbiome_course_data): Nucleotide Salvage Pathway
Organism: an organism or community that the file does not name
150 reactions and 117 genes.
The model file names no subsystems; reactions are grouped by the subsystem or pathway that their identifiers have in BiGG, VMH, KEGG or MetaCyc, so a group may be only a fragment of its pathway.

reaction | equation | compartment | EC | gene rule | PMID
2',3'-cyclic-nucleotide phosphodiesterase (UMP) (periplasm) | 2',3'-Cyclic UMP + H2O → 3 UMP + H+ | periplasm | 3.1.4.16 | k141_24_17 | -
3'-nucleotidase (UMP) (periplasm) | 3 UMP + H2O → Phosphate + Uridine | periplasm | 3.1.3.6 | k141_117_35 or k141_24_17 | -
2',3'-cyclic-nucleotide phosphodiesterase (CMP) (periplasm) | 2',3'-Cyclic CMP + H2O → 3 CMP + H+ | periplasm | 3.1.4.16 | k141_24_17 | -
3'-nucleotidase (CMP) (periplasm) | 3 CMP + H2O → Cytidine + Phosphate | periplasm | 3.1.3.6 | k141_117_35 or k141_24_17 or k141_77_90 | -
2',3'-cyclic-nucleotide phosphodiesterase (AMP) (periplasm) | 2',3'-Cyclic AMP + H2O → 3 AMP + H+ | periplasm | 3.1.4.16 | k141_24_17 | -
3'-nucleotidase (AMP) (periplasm) | 3 AMP + H2O → Adenosine + Phosphate | periplasm | 3.1.3.6 | k141_117_35 or k141_24_17 or k141_77_90 | -
2',3'-cyclic-nucleotide phosphodiesterase (GMP) (periplasm) | 2',3'-Cyclic GMP + H2O → Guanosine 3 phosphate + H+ | periplasm | 3.1.4.16 | k141_24_17 | -
3'-nucleotidase (GMP) (periplasm) | Guanosine 3 phosphate + H2O → Guanosine + Phosphate | periplasm | 3.1.3.6 | k141_117_35 or k141_24_17 | -
Adenylate kinase | AMP + ATP ⇌ 2 ADP | cytosol | 2.7.4.3 | k141_288_6 | -
Adentylate kinase (GTP) | AMP + GTP ⇌ ADP + GDP | cytosol | 2.7.4.10, 2.7.4.4 | k141_288_6 | -
Adenylate cyclase | ATP → CAMP + Diphosphate | cytosol | 4.6.1.1 | k141_120_39 or k141_168_24 | -
3',5'-cyclic-nucleotide phosphodiesterase | CAMP + H2O → AMP + H+ | cytosol | 3.1.4.17, 3.1.4.53 | k141_170_21 or k141_76_44 | -
AMP nucleosidase | AMP + H2O → Adenine + Alpha-D-Ribose 5-phosphate | cytosol | 3.2.2.4 | k141_249_25 | -
Adenine deaminase | Adenine + H2O + H+ → Hypoxanthine + Ammonium | cytosol | 3.5.4.2 | k141_168_20 | -
Hypoxanthine dehydrogenase | H2O + Hypoxanthine + NAD+ → H+ + NADH + Xanthine | cytosol | 1.17.1.4 | k141_277_5 or k141_277_6 or k141_277_7 or (k141_277_5 and k141_277_6) or (k141_277_5 and k141_277_7) or (k141_277_5 and k141_277_6 and k141_277_7) | -
Purine-nucleoside phosphorylase (Xanthosine) | Phosphate + Xanthosine ⇌ Alpha-D-Ribose 1-phosphate + Xanthine | cytosol | 2.4.2.-, 2.4.2.1 | k141_167_28 or k141_290_4 | -
Purine-nucleoside phosphorylase (Adenosine) | Adenosine + Phosphate ⇌ Adenine + Alpha-D-Ribose 1-phosphate | cytosol | 2.4.2.1 | k141_167_28 or k141_290_4 | -
Adenine phosphoribosyltransferase | Adenine + 5-Phospho-alpha-D-ribose 1-diphosphate → AMP + Diphosphate | cytosol | 2.4.2.7, 2.4.2.8 | k141_288_11 or k141_297_12 | -
Purine-nucleoside phosphorylase (Deoxyadenosine) | Deoxyadenosine + Phosphate ⇌ 2-Deoxy-D-ribose 1-phosphate + Adenine | cytosol | 2.4.2.1 | k141_167_28 or k141_290_4 | -
Deoxyuridine phosphorylase | Deoxyuridine + Phosphate ⇌ 2-Deoxy-D-ribose 1-phosphate + Uracil | cytosol | 2.4.2.1, 2.4.2.2, 2.4.2.3, 2.4.2.4 | k141_120_72 or k141_167_28 or k141_167_30 or k141_290_4 | -
Purine-nucleoside phosphorylase (Deoxyguanosine) | Deoxyguanosine + Phosphate ⇌ 2-Deoxy-D-ribose 1-phosphate + Guanine | cytosol | 2.4.2.1, 2.4.2.4 | k141_167_28 or k141_290_4 | -
Purine-nucleoside phosphorylase (Deoxyinosine) | Deoxyinosine + Phosphate ⇌ 2-Deoxy-D-ribose 1-phosphate + Hypoxanthine | cytosol | 2.4.2.1, 2.4.2.4 | k141_167_28 or k141_290_4 | -
Thymidine phosphorylase | Phosphate + Thymidine ⇌ 2-Deoxy-D-ribose 1-phosphate + Thymine | cytosol | 2.4.2.2, 2.4.2.4 | k141_167_30 or k141_290_4 | -
Hypoxanthine phosphoribosyltransferase (Hypoxanthine) | Hypoxanthine + 5-Phospho-alpha-D-ribose 1-diphosphate → IMP + Diphosphate | cytosol | 2.4.2.8 | k141_294_23 or k141_297_12 | -
5'-nucleotidase (IMP) | H2O + IMP → Inosine + Phosphate | cytosol | 3.1.3.5, 3.1.3.99 | k141_226_56 or k141_244_3 or k141_6_46 or k141_77_90 | -
Inosine hydrolase | H2O + Inosine → Hypoxanthine + D-Ribose | cytosol | 3.2.2.1, 3.2.2.2, 3.2.2.8 | k141_223_30 or k141_286_15 or k141_312_81 | -
Purine-nucleoside phosphorylase (Inosine) | Inosine + Phosphate ⇌ Hypoxanthine + Alpha-D-Ribose 1-phosphate | cytosol | 2.4.2.1, 2.4.2.15 | k141_167_28 or k141_290_4 | -
Purine-nucleoside phosphorylase (Guanosine) | Guanosine + Phosphate ⇌ Guanine + Alpha-D-Ribose 1-phosphate | cytosol | 2.4.2.1, 2.4.2.15 | k141_167_28 or k141_290_4 | -
Guanine deaminase | Guanine + H2O + H+ → Ammonium + Xanthine | cytosol | 3.5.4.3 | k141_311_40 | -
Xanthine dehydrogenase | H2O + NAD+ + Xanthine → H+ + NADH + Urate | cytosol | 1.17.1.4 | k141_277_6 or k141_277_7 or (k141_277_5 and k141_277_6) or (k141_277_5 and k141_277_7) or (k141_277_5 and k141_277_6 and k141_277_7) | -
Xanthine phosphoribosyltransferase | 5-Phospho-alpha-D-ribose 1-diphosphate + Xanthine → Diphosphate + Xanthosine 5'-phosphate | cytosol | 2.4.2.22, 2.4.2.8 | k141_294_23 or k141_297_12 | -
5'-nucleotidase (XMP) | H2O + Xanthosine 5'-phosphate → Phosphate + Xanthosine | cytosol | 3.1.3.5 | k141_244_3 or k141_24_17 or k141_6_46 or k141_77_90 | -
Xanthosine hydrolase | H2O + Xanthosine → D-Ribose + Xanthine | cytosol | 3.2.2.1 | k141_286_15 or k141_312_81 | -
Guanine phosphoribosyltransferase | Guanine + 5-Phospho-alpha-D-ribose 1-diphosphate → GMP + Diphosphate | cytosol | 2.4.2.22, 2.4.2.7, 2.4.2.8 | k141_288_11 or k141_294_23 or k141_297_12 | -
Guanylate kinase (GMP:ATP) | ATP + GMP ⇌ ADP + GDP | cytosol | 2.7.4.8 | k141_308_17 | -
5'-nucleotidase (GMP) | GMP + H2O → Guanosine + Phosphate | cytosol | 3.1.3.5 | k141_226_56 or k141_244_3 or k141_24_17 or k141_286_29 or k141_37_3 or k141_6_46 or k141_77_90 | -
Guanosine kinase | ATP + Guanosine → ADP + GMP + H+ | cytosol | 2.7.1.73 | k141_288_3 | -
Pyrimidine-nucleoside phosphorylase (uracil) | Phosphate + Uridine ⇌ Alpha-D-Ribose 1-phosphate + Uracil | cytosol | 2.4.2.2, 2.4.2.3 | k141_120_72 or k141_167_30 | -
Dihydrouracil dehydrogenase (NAD) | 5,6-dihydrouracil + NAD+ ⇌ H+ + NADH + Uracil | cytosol | 1.3.1.1 | k141_223_13 or k141_223_14 or (k141_223_13 and k141_223_14) | -
Pyrimidine oxygenase | H+ + NADH + O2 + Uracil → NAD+ + Ureidoacrylate peracid | cytosol | - | k141_238_128 or (k141_238_123 and k141_238_128) | -
Peroxyureidoacrylate hydrolase | H2O + Ureidoacrylate peracid → Carbamate + H+ + Peroxyaminoacrylate | cytosol | 3.5.1.110 | k141_238_124 | -
Carbamate deaminase | Carbamate + 2 H+ → CO2 + Ammonium | cytosol | 3.5.1.110, 4.2.1.104 | none (spontaneous) | -
Peroxyaminoacrylate reductase | NADH + Peroxyaminoacrylate → 3-Aminoacrylate + H2O + NAD+ | cytosol | - | k141_238_125 | -
3-aminoacrylate hydrolase | 3-Aminoacrylate + H2O + H+ → Malonate semialdehyde + Ammonium | cytosol | 3.5.1.- | k141_238_126 | -
Uracil phosphoribosyltransferase | 5-Phospho-alpha-D-ribose 1-diphosphate + Uracil → Diphosphate + UMP | cytosol | 2.4.2.9 | k141_142_41 | -
5'-nucleotidase (UMP) | H2O + UMP → Phosphate + Uridine | cytosol | 3.1.3.5 | k141_167_39 or k141_244_3 or k141_24_17 or k141_286_29 or k141_6_46 or k141_77_90 | -
Uridine kinase  ATPUridine | ATP + Uridine → ADP + H+ + UMP | cytosol | 2.7.1.213, 2.7.1.48 | k141_38_25 | -
UMP kinase | ATP + UMP ⇌ ADP + UDP | cytosol | 2.7.4.14, 2.7.4.22, 2.7.4.4 | k141_23_2 or k141_26_36 or k141_297_3 or (k141_23_2 and k141_26_36) | -
Uridine kinase (GTP:Uridine) | GTP + Uridine → GDP + H+ + UMP | cytosol | 2.7.1.48 | k141_38_25 | -
Insosine kinase | ATP + Inosine → ADP + H+ + IMP | cytosol | 2.7.1.73 | k141_288_3 | -
Ap4A synthetase | 2 ATP + H+ → P1,P4-Bis(5'-adenosyl) tetraphosphate + Diphosphate | cytosol | 2.7.7 | k141_141_35 or k141_62_71 | -
Ap4A hydrolase | P1,P4-Bis(5'-adenosyl) tetraphosphate + H2O → 2 ADP + 2 H+ | cytosol | 3.6.1.41 | k141_312_60 | -
ATP amine hydrolysis (spontaneous) | ATP + H2O + H+ → ITP + Ammonium | cytosol | 3.5.4.17, 3.5.4.18 | none (spontaneous) | -
Adentylate kinase (ITP) | AMP + ITP ⇌ ADP + IDP | cytosol | - | k141_288_6 | -
Nucleoside-triphosphatase (ITP) | H2O + ITP → H+ + IDP + Phosphate | cytosol | 3.6.1.5 | k141_167_17 or k141_62_40 | -
Nucleoside triphosphate pyrophosphorylase (itp) | H2O + ITP → H+ + IMP + Diphosphate | cytosol | 3.6.1.-, 3.6.1.8, 3.6.1.9 | k141_27_19 or k141_307_95 | -
Cytosine deaminase | Cytosine + H2O + H+ → Ammonium + Uracil | cytosol | 3.5.4.1 | k141_311_40 | -
Cytidylate kinase (CMP) | ATP + CMP ⇌ ADP + CDP | cytosol | 2.7.4.14, 2.7.4.25 | k141_23_2 or k141_297_3 | -
CDP phosphohydrolase | CDP + H2O → CMP + H+ + Phosphate | cytosol | 3.6.1.5, 3.6.1.6 | k141_308_49 | -
Nucleoside-diphosphate kinase (ATP:CDP) | ATP + CDP ⇌ ADP + CTP | cytosol | 2.7.4.6 | k141_142_65 or k141_258_20 or k141_288_6 | -
Nucleoside-triphosphatase (CTP) | CTP + H2O → CDP + H+ + Phosphate | cytosol | 3.6.1.15, 3.6.1.5 | k141_308_23 or k141_62_40 | -
Pyruvate kinase(4) | CDP + H+ + Phosphoenolpyruvate → CTP + Pyruvate | cytosol | 2.7.1.40 | k141_129_162 or k141_258_20 | -
Nucleoside triphosphate pyrophosphorylase (ctp) | CTP + H2O → CMP + H+ + Diphosphate | cytosol | 3.6.1.65, 3.6.1.8, 3.6.1.9 | k141_129_68 or k141_307_95 | -
Ribonucleoside triphosphate reductase  CTP | CTP + Reduced thioredoxin → DCTP + H2O + Oxidized thioredoxin | cytosol | 1.17.4.2 | k141_120_16 or k141_263_13 | -
DCTP deaminase | DCTP + H2O + H+ → DUTP + Ammonium | cytosol | 3.5.4.13 | k141_38_26 | -
DUTP diphosphatase | DUTP + H2O → DUMP + H+ + Diphosphate | cytosol | 3.6.1.-, 3.6.1.23, 3.6.1.9 | k141_123_66 or k141_307_95 or k141_308_26 | -
5'-nucleotidase (dUMP) | DUMP + H2O → Deoxyuridine + Phosphate | cytosol | 3.1.3.5, 3.1.3.89 | k141_123_104 or k141_167_39 or k141_24_17 or k141_37_3 or k141_77_90 | -
Deoxyuridine kinase (ATP:Deoxyuridine) | ATP + Deoxyuridine → ADP + DUMP + H+ | cytosol | 2.7.1.145, 2.7.1.21 | k141_54_1 | -
Thymidylate synthase | DUMP + 5,10-Methylenetetrahydrofolate → 7,8-Dihydrofolate + DTMP | cytosol | 2.1.1.45 | k141_307_47 | -
DTMP kinase | ATP + DTMP ⇌ ADP + DTDP | cytosol | 2.7.4.12, 2.7.4.13, 2.7.4.9 | k141_238_47 | -
Nucleoside-diphosphate kinase (ATP:dTDP) | ATP + DTDP ⇌ ADP + DTTP | cytosol | 2.7.4.6 | k141_142_65 or k141_288_6 | -
Nucleoside triphosphate pyrophosphorylase (dttp) | DTTP + H2O → DTMP + H+ + Diphosphate | cytosol | 3.6.1.19, 3.6.1.9 | k141_123_66 or k141_165_27 or k141_307_95 | -
5'-nucleotidase (dTMP) | DTMP + H2O → Phosphate + Thymidine | cytosol | 3.1.3.35, 3.1.3.5, 3.1.3.89 | k141_123_104 or k141_167_39 or k141_24_17 or k141_37_3 or k141_6_46 or k141_77_90 | -
Thymidine kinase (ATP:thymidine) | ATP + Thymidine → ADP + DTMP + H+ | cytosol | 2.7.1.145, 2.7.1.21 | k141_54_1 | -
RE2954 | DTDP + H+ + Phosphoenolpyruvate → DTTP + Pyruvate | cytosol | - | k141_129_162 | -
Uridylate kinase (dUMP) | ATP + DUMP ⇌ ADP + DUDP | cytosol | 2.7.4.13, 2.7.4.4, 2.7.4.9 | k141_238_47 or k141_23_2 or k141_26_36 | -
Nucleoside-diphosphate kinase (ATP:dUDP) | ATP + DUDP ⇌ ADP + DUTP | cytosol | 2.7.4.6 | k141_142_65 or k141_288_6 | -
Nucleoside-diphosphate kinase (ATP:dCDP) | ATP + DCDP ⇌ ADP + DCTP | cytosol | 2.7.4.6 | k141_142_65 or k141_288_6 | -
Nucleoside triphosphate pyrophosphorylase (dctp) | DCTP + H2O → DCMP + H+ + Diphosphate | cytosol | 3.6.1.12, 3.6.1.65, 3.6.1.9 | k141_123_66 or k141_129_68 or k141_307_95 | -
Cytidylate kinase (dCMP) | ATP + DCMP ⇌ ADP + DCDP | cytosol | 2.7.4.13, 2.7.4.14, 2.7.4.25 | k141_23_2 | -
5'-nucleotidase (dCMP) | DCMP + H2O → Deoxycytidine + Phosphate | cytosol | 3.1.3.5, 3.1.3.89 | k141_123_104 or k141_24_17 or k141_37_3 or k141_6_46 or k141_77_90 | -
Deoxycytidine deaminase | Deoxycytidine + H2O + H+ → Deoxyuridine + Ammonium | cytosol | 3.5.4.5 | k141_223_10 | -
Ribonucleoside-triphosphate reductase (CTP) (flavodoxin) | CTP + Flavodoxin (reduced) - obsolete → DCTP + Flavodoxin (oxidized) - obsolete + H2O | cytosol | - | (k141_141_30 and k141_263_13) or (k141_263_13 and k141_286_38) or (k141_141_30 and k141_263_13 and k141_263_14 and k141_6_26) or (k141_263_13 and k141_263_14 and k141_286_38 and k141_6_26) | -
Ribonucleoside-diphosphate reductase (CDP) | CDP + Reduced thioredoxin → DCDP + H2O + Oxidized thioredoxin | cytosol | 1.17.4.1 | k141_120_16 or k141_311_63 or (k141_120_16 and k141_123_47) or (k141_123_47 and k141_123_48) or (k141_123_47 and k141_222_16) or (k141_123_47 and k141_311_63) or (k141_77_20 and k141_77_21) or (k141_120_16 and k141_123_47 and k141_123_48) or (k141_123_47 and k141_123_48 and k141_311_63) or (k141_77_19 and k141_77_20 and k141_77_21) | -
Ribonucleoside-diphosphate reductase (CDP) (glutaredoxin) | CDP + Glutaredoxin (reduced) → DCDP + Glutaredoxin (oxidized) + H2O | cytosol | - | k141_258_41 or (k141_238_82 and k141_77_20 and k141_77_21) or (k141_258_41 and k141_77_20 and k141_77_21) or (k141_308_53 and k141_77_20 and k141_77_21) or (k141_315_105 and k141_77_20 and k141_77_21) | -
Diguanylate cyclase | 2 GTP → Cyclic diguanosine monophosphate + 2 Diphosphate | cytosol | - | k141_107_13 or k141_107_33 or k141_107_5 or k141_107_6 or k141_117_37 or k141_129_101 or k141_129_93 or k141_129_94 or k141_166_5 or k141_295_2 or k141_300_32 or k141_300_84 or k141_38_23 | -
GTP diphosphohydrolase | GTP + 2 H2O → GMP + 2 H+ + 2 Phosphate | cytosol | 3.6.1.5 | k141_308_15 | -
GTP amine hydrolysis (spontaneous) | GTP + H2O + H+ → Ammonium + XTP | cytosol | - | none (spontaneous) | -
Nucleoside triphosphate pyrophosphorylase (xtp) | H2O + XTP → H+ + Diphosphate + Xanthosine 5'-phosphate | cytosol | 3.6.1.-, 3.6.1.66 | k141_27_19 or k141_307_95 | -
Guanylate cyclase | GTP → 3',5'-Cyclic GMP + Diphosphate | cytosol | 4.6.1.1, 4.6.1.2 | k141_295_2 or k141_300_32 or k141_300_84 or k141_93_68 | -
3',5'-cyclic-nucleotide phosphodiesterase | 3',5'-Cyclic GMP + H2O → GMP + H+ | cytosol | 3.1.4.17, 3.1.4.35 | k141_170_21 or k141_232_1 or k141_300_32 or k141_38_23 | -
Linear diguanylate phosphodiesterase | 5-Phosphoguanylyl(3->5)guanosine + H2O → 2 GMP + H+ | cytosol | - | k141_300_32 | -
Nucleoside diphosphatase  GDP | GDP + H2O → GMP + H+ + Phosphate | cytosol | 3.6.1.42, 3.6.1.5, 3.6.1.6 | k141_238_10 or k141_308_49 | -
Nucleoside diphosphatase  UDP | H2O + UDP → H+ + Phosphate + UMP | cytosol | 3.1.3.2, 3.6.1.5, 3.6.1.6, 3.6.1.9 | k141_308_49 | -
Nucleoside-diphosphate kinase (ATP:GDP) | ATP + GDP ⇌ ADP + GTP | cytosol | 2.7.4.6 | k141_142_65 or k141_258_20 or k141_288_6 | -
Nucleoside-diphosphate kinase (ATP:UDP) | ATP + UDP ⇌ ADP + UTP | cytosol | 2.7.4.6 | k141_142_65 or k141_288_6 | -
Nucleoside triphosphate pyrophosphorylase (utp) | H2O + UTP → H+ + Diphosphate + UMP | cytosol | 3.6.1.8, 3.6.1.9 | k141_165_27 or k141_307_95 | -
Ribonucleoside triphosphate reductase  UTP | Reduced thioredoxin + UTP → DUTP + H2O + Oxidized thioredoxin | cytosol | 1.17.4.2 | k141_120_16 or k141_263_13 | -
Ribonucleoside-triphosphate reductase (UTP) (flavodoxin) | Flavodoxin (reduced) - obsolete + UTP → DUTP + Flavodoxin (oxidized) - obsolete + H2O | cytosol | - | (k141_141_30 and k141_263_13) or (k141_263_13 and k141_286_38) or (k141_141_30 and k141_263_13 and k141_263_14 and k141_6_26) or (k141_263_13 and k141_263_14 and k141_286_38 and k141_6_26) | -
Nicotinate-nucleotide adenylyltransferase | ATP + H+ + Nicotinate D-ribonucleotide ⇌ Deamino-NAD+ + Diphosphate | cytosol | 2.7.7.1, 2.7.7.18 | k141_286_10 | -
5'-nucleotidase (XMP) | H2O + Xanthosine 5'-phosphate → Phosphate + Xanthosine | periplasm | 3.1.3.5 | k141_244_3 or k141_99_17 | -
5'-nucleotidase (IMP) | H2O + IMP → Inosine + Phosphate | periplasm | 3.1.3.5, 3.1.3.99 | k141_244_3 or k141_99_17 | -
5'-nucleotidase (dIMP) (periplasm) | DIMP C10H12N4O7P + H2O → Deoxyinosine + Phosphate | periplasm | - | k141_244_3 or k141_99_17 | -
5'-nucleotidase (dUMP) | DUMP + H2O → Deoxyuridine + Phosphate | periplasm | 3.1.3.5, 3.1.3.89 | k141_244_3 or k141_99_17 | -
5'-nucleotidase (UMP) | H2O + UMP → Phosphate + Uridine | periplasm | 3.1.3.5 | k141_117_35 or k141_244_3 or k141_99_17 | -
5'-nucleotidase (dCMP) | DCMP + H2O → Deoxycytidine + Phosphate | periplasm | 3.1.3.5, 3.1.3.89 | k141_244_3 or k141_99_17 | -
5'-nucleotidase (CMP) | CMP + H2O → Cytidine + Phosphate | cytosol | 3.1.3.5, 3.1.3.91 | k141_244_3 or k141_24_17 or k141_286_29 or k141_6_46 or k141_77_90 | -
Cytidine deaminase | Cytidine + H2O + H+ → Ammonium + Uridine | cytosol | 3.5.4.5 | k141_223_10 | -
ATP:cytidine 5'-phosphotransferase | ATP + Cytidine → ADP + CMP + H+ | cytosol | 2.7.1.213, 2.7.1.48 | k141_38_25 | -
Cytidine kinase (GTP) | Cytidine + GTP → CMP + GDP + H+ | cytosol | 2.7.1.213, 2.7.1.48 | k141_38_25 | -
5'-nucleotidase (CMP) | CMP + H2O → Cytidine + Phosphate | periplasm | 3.1.3.5, 3.1.3.91 | k141_117_35 or k141_244_3 or k141_99_17 | -
5'-nucleotidase (dTMP) | DTMP + H2O → Phosphate + Thymidine | periplasm | 3.1.3.35, 3.1.3.5, 3.1.3.89 | k141_244_3 or k141_99_17 | -
5'-nucleotidase (dAMP) | DAMP + H2O → Deoxyadenosine + Phosphate | periplasm | 3.1.3.5, 3.1.3.89 | k141_244_3 or k141_99_17 | -
5'-nucleotidase (AMP) | AMP + H2O → Adenosine + Phosphate | cytosol | 3.1.3.5 | k141_226_56 or k141_244_3 or k141_24_17 or k141_286_29 or k141_37_3 or k141_6_46 or k141_77_90 | -
Adenosine deaminase | Adenosine + H2O + H+ → Inosine + Ammonium | cytosol | 3.5.4.4 | k141_258_74 or k141_311_40 | -
Adenosine kinase | Adenosine + ATP → ADP + AMP + H+ | cytosol | 2.7.1.20, 2.7.1.74 | k141_129_80 or k141_288_6 | -
5'-nucleotidase (AMP) | AMP + H2O → Adenosine + Phosphate | periplasm | 3.1.3.5 | k141_117_35 or k141_244_3 or k141_99_17 | -
5'-nucleotidase (dGMP) | DGMP + H2O → Deoxyguanosine + Phosphate | periplasm | 3.1.3.5, 3.1.3.89 | k141_244_3 or k141_99_17 | -
5'-nucleotidase (GMP) | GMP + H2O → Guanosine + Phosphate | periplasm | 3.1.3.5 | k141_117_35 or k141_244_3 or k141_99_17 | -
Nucleoside-triphosphatase (GTP) | GTP + H2O → GDP + H+ + Phosphate | cytosol | 3.6.1.15, 3.6.1.5, 3.6.5.1, 3.6.5.2, 3.6.5.3, 3.6.5.4, 3.6.5.5, 3.6.5.6 | k141_108_6 or k141_141_6 or k141_207_16 or k141_226_2 or k141_282_10 or k141_62_31 or k141_62_40 or k141_77_67 or (k141_226_1 and k141_226_2 and k141_27_19) | -
Nucleoside-triphosphatase (GTP) (periplasm) | GTP + H2O → GDP + H+ + Phosphate | periplasm | 3.6.1.15, 3.6.1.5, 3.6.5.1, 3.6.5.2, 3.6.5.3, 3.6.5.4, 3.6.5.5, 3.6.5.6 | k141_238_146 | -
Nucleoside triphosphate pyrophosphorylase (gtp) | GTP + H2O → GMP + H+ + Diphosphate | cytosol | 3.6.1.-, 3.6.1.8, 3.6.1.9 | k141_307_95 or k141_312_13 or (k141_77_20 and k141_77_21) | -
Nucleoside triphosphate pyrophosphorylase (atp) | ATP + H2O → AMP + H+ + Diphosphate | cytosol | 3.6.1.8, 3.6.1.9 | k141_307_95 or k141_64_4 | -
Nucleoside triphosphate tripolyhydrolase | GTP + H2O → Guanosine + Inorganic triphosphate | cytosol | - | k141_26_27 | -
Pyruvate kinase(2) | H+ + Phosphoenolpyruvate + UDP → Pyruvate + UTP | cytosol | 2.7.1.40 | k141_129_162 or k141_258_20 | -
Pyruvate kinase(3) | GDP + H+ + Phosphoenolpyruvate → GTP + Pyruvate | cytosol | 2.7.1.40 | k141_129_162 or k141_258_20 | -
Ribonucleoside-diphosphate reductase (ADP) | ADP + Reduced thioredoxin → DADP + H2O + Oxidized thioredoxin | cytosol | 1.17.4.1 | k141_120_16 or k141_311_63 or (k141_120_16 and k141_123_47) or (k141_123_47 and k141_123_48) or (k141_123_47 and k141_222_16) or (k141_123_47 and k141_311_63) or (k141_77_20 and k141_77_21) or (k141_120_16 and k141_123_47 and k141_123_48) or (k141_123_47 and k141_123_48 and k141_311_63) or (k141_77_19 and k141_77_20 and k141_77_21) | -
Deoxyadenylate kinase | ATP + DAMP ⇌ ADP + DADP | cytosol | 2.7.4.11, 2.7.4.13, 2.7.4.3 | k141_288_6 | -
Nucleoside-diphosphate kinase (ATP:dADP) | ATP + DADP ⇌ ADP + DATP | cytosol | 2.7.4.6 | k141_142_65 or k141_288_6 | -
DATP amine hydrolysis (spontaneous) | DATP + H2O + H+ → DITP(4-) + Ammonium | cytosol | - | none (spontaneous) | -
Nucleoside-triphosphatase (dITP) | DITP(4-) + H2O → DIDP; 2'-deoxyinosine-5'-diphosphate(3-) + H+ + Phosphate | cytosol | - | k141_167_17 or k141_27_19 | -
Nucleoside triphosphate pyrophosphorylase (ditp) | DITP(4-) + H2O → DIMP C10H12N4O7P + H+ + Diphosphate | cytosol | 3.6.1.-, 3.6.1.66 | k141_27_19 or k141_307_95 | -
5'-nucleotidase (dIMP) | DIMP C10H12N4O7P + H2O → Deoxyinosine + Phosphate | cytosol | - | k141_123_104 or k141_226_56 or k141_37_3 or k141_77_90 | -
Nucleoside triphosphate pyrophosphorylase (datp) | DATP + H2O → DAMP + H+ + Diphosphate | cytosol | 3.6.1.19, 3.6.1.9 | k141_129_173 or k141_307_95 | -
5'-nucleotidase (dAMP) | DAMP + H2O → Deoxyadenosine + Phosphate | cytosol | 3.1.3.5, 3.1.3.89 | k141_123_104 or k141_24_17 or k141_37_3 or k141_6_46 or k141_77_90 | -
Deoxyadenosine deaminase | Deoxyadenosine + H2O + H+ → Deoxyinosine + Ammonium | cytosol | 3.5.4.4 | k141_258_74 or k141_311_40 | -
Ribonucleoside-diphosphate reductase (ADP) (glutaredoxin) | ADP + Glutaredoxin (reduced) → DADP + Glutaredoxin (oxidized) + H2O | cytosol | - | k141_258_41 or (k141_238_82 and k141_77_20 and k141_77_21) or (k141_258_41 and k141_77_20 and k141_77_21) or (k141_308_53 and k141_77_20 and k141_77_21) or (k141_315_105 and k141_77_20 and k141_77_21) | -
Ribonucleoside-diphosphate reductase (GDP) | GDP + Reduced thioredoxin → DGDP + H2O + Oxidized thioredoxin | cytosol | 1.17.4.1 | k141_120_16 or k141_311_63 or (k141_120_16 and k141_123_47) or (k141_123_47 and k141_123_48) or (k141_123_47 and k141_222_16) or (k141_123_47 and k141_311_63) or (k141_77_20 and k141_77_21) or (k141_120_16 and k141_123_47 and k141_123_48) or (k141_123_47 and k141_123_48 and k141_311_63) or (k141_77_19 and k141_77_20 and k141_77_21) | -
Deoxyguanylate kinase (dGMP:ATP) | ATP + DGMP ⇌ ADP + DGDP | cytosol | 2.7.4.12, 2.7.4.13, 2.7.4.8 | k141_308_17 | -
Nucleoside-diphosphate kinase (ATP:dGDP) | ATP + DGDP ⇌ ADP + DGTP | cytosol | 2.7.4.6 | k141_142_65 or k141_288_6 | -
Nucleoside triphosphate pyrophosphorylase (dgtp) | DGTP + H2O → DGMP + H+ + Diphosphate | cytosol | 3.6.1.-, 3.6.1.19, 3.6.1.9 | k141_307_95 or k141_312_13 | -
5'-nucleotidase (dGMP) | DGMP + H2O → Deoxyguanosine + Phosphate | cytosol | 3.1.3.5, 3.1.3.89 | k141_123_104 or k141_226_56 or k141_24_17 or k141_37_3 or k141_6_46 or k141_77_90 | -
Nucleoside triphosphate tripolyhydrolase | DGTP + H2O → Deoxyguanosine + Inorganic triphosphate | cytosol | 3.1.5.1 | k141_26_27 | -
Ribonucleoside-diphosphate reductase (GDP) (glutaredoxin) | GDP + Glutaredoxin (reduced) → DGDP + Glutaredoxin (oxidized) + H2O | cytosol | - | k141_258_41 or (k141_238_82 and k141_77_20 and k141_77_21) or (k141_258_41 and k141_77_20 and k141_77_21) or (k141_308_53 and k141_77_20 and k141_77_21) or (k141_315_105 and k141_77_20 and k141_77_21) | -
Ribonucleoside-diphosphate reductase (UDP) | Reduced thioredoxin + UDP → DUDP + H2O + Oxidized thioredoxin | cytosol | 1.17.4.1 | k141_120_16 or k141_307_95 or k141_311_63 or (k141_120_16 and k141_123_47) or (k141_123_47 and k141_123_48) or (k141_123_47 and k141_222_16) or (k141_123_47 and k141_311_63) or (k141_77_20 and k141_77_21) or (k141_120_16 and k141_123_47 and k141_123_48) or (k141_123_47 and k141_123_48 and k141_311_63) or (k141_77_19 and k141_77_20 and k141_77_21) | -
Ribonucleoside-diphosphate reductase (UDP) (glutaredoxin) | Glutaredoxin (reduced) + UDP → DUDP + Glutaredoxin (oxidized) + H2O | cytosol | - | k141_258_41 or (k141_238_82 and k141_77_20 and k141_77_21) or (k141_258_41 and k141_77_20 and k141_77_21) or (k141_308_53 and k141_77_20 and k141_77_21) or (k141_315_105 and k141_77_20 and k141_77_21) | -
Ribonucleoside triphosphate reductase  ATP | ATP + Reduced thioredoxin → DATP + H2O + Oxidized thioredoxin | cytosol | 1.17.4.2 | k141_120_16 or k141_263_13 | -
Ribonucleoside-triphosphate reductase (ATP) (flavodoxin) | ATP + Flavodoxin (reduced) - obsolete → DATP + Flavodoxin (oxidized) - obsolete + H2O | cytosol | - | (k141_141_30 and k141_263_13) or (k141_263_13 and k141_286_38) or (k141_141_30 and k141_263_13 and k141_263_14 and k141_6_26) or (k141_263_13 and k141_263_14 and k141_286_38 and k141_6_26) | -
Ribonucleoside triphosphate reductase  GTP | GTP + Reduced thioredoxin → DGTP + H2O + Oxidized thioredoxin | cytosol | 1.17.4.2 | k141_120_16 or k141_263_13 | -
Ribonucleoside-triphosphate reductase (GTP) (flavodoxin) | Flavodoxin (reduced) - obsolete + GTP → DGTP + Flavodoxin (oxidized) - obsolete + H2O | cytosol | - | (k141_141_30 and k141_263_13) or (k141_263_13 and k141_286_38) or (k141_141_30 and k141_263_13 and k141_263_14 and k141_6_26) or (k141_263_13 and k141_263_14 and k141_286_38 and k141_6_26) | -

Genes: k141_24_17, k141_238_126, k141_117_35, k141_77_90, k141_258_74, k141_311_40, k141_168_20, k141_288_6, k141_120_39, k141_168_24, k141_129_80, k141_288_11, k141_297_12, k141_249_25, k141_312_60, k141_141_35, k141_62_71, k141_308_49, k141_223_10, k141_38_25, k141_23_2, k141_297_3, k141_38_26, k141_308_17, k141_107_13, k141_107_33, k141_107_5, k141_107_6, k141_117_37, k141_129_101, k141_129_93, k141_129_94, k141_166_5, k141_295_2, k141_300_32, k141_300_84, k141_38_23, k141_238_47, k141_223_13, k141_223_14, k141_54_1, k141_120_72, k141_167_28, k141_167_30, k141_290_4, k141_123_66, k141_307_95, k141_308_26, k141_288_3, k141_308_15, k141_93_68, k141_294_23, k141_277_5, k141_277_6, k141_277_7, k141_223_30, k141_286_15, k141_312_81, k141_238_10, k141_142_65, k141_258_20, k141_286_10, k141_123_104, k141_167_39, k141_37_3, k141_244_3, k141_6_46, k141_99_17, k141_226_56, k141_286_29, k141_167_17, k141_62_40, k141_27_19, k141_108_6, k141_141_6, k141_207_16, k141_226_2, k141_282_10, k141_62_31, k141_77_67, k141_226_1, k141_238_146, k141_308_23, k141_312_13, k141_77_20, k141_77_21, k141_129_68, k141_129_173, k141_64_4, k141_165_27, k141_26_27, k141_170_21, k141_76_44, k141_232_1, k141_238_125, k141_129_162, k141_238_128, k141_238_123, k141_120_16, k141_311_63, k141_123_47, k141_123_48, k141_222_16, k141_77_19, k141_258_41, k141_238_82, k141_308_53, k141_315_105, k141_263_13, k141_141_30, k141_286_38, k141_263_14, k141_6_26, k141_307_47, k141_26_36, k141_142_41, k141_238_124